# Tyrosine metabolism - Nocardioides sp. Arc9.136
KEGG pathway nocr00350
Organism: Nocardioides sp. Arc9.136 (Prokaryotes > Bacteria > Actinomycetota > Nocardioides)
Genes are placed on KEGG's reference pathway by orthology. The organism may not use every step.
Only part of this genome's gene assignments is listed here.
Class: Metabolism > Amino acid metabolism

[Reactions]
  L-Tyrosine <=> 3-(4-Hydroxyphenyl)pyruvate. L-Tyrosine + 2-Oxoglutarate <=> 3-(4-Hydroxyphenyl)pyruvate + L-Glutamate (R00734, EC 2.6.1.1, 2.6.1.9). Catalysed by aspartate aminotransferase: OSR43_03300; histidinol-phosphate aminotransferase: OSR43_08265.
  Homogentisate => 4-Maleylacetoacetate. Homogentisate + Oxygen <=> 4-Maleylacetoacetate (R02519, EC 1.13.11.5). Catalysed by homogentisate 1,2-dioxygenase: OSR43_03230.
